AGORA2 Bacillus cereus HuA4 10: Reactions with no subsystem
Organism: Bacillus cereus HuA4 10
30 reactions and 71 genes.

1. ATP synthase (four protons for one ATP) (ATPS4), EC 3.6.3.14
   ADP [cytosol] + 4 proton [extracellular space] + hydrogenphosphate [cytosol] => ATP [cytosol] + Water [cytosol] + 3 proton [cytosol]
   Genes: (IGC_RS01235 or IGC_RS03785 or IGC_RS11025) and unknown gene and IGC_RS01255 and IGC_RS01265 and IGC_RS01260 and unknown genes and IGC_RS01275 and IGC_RS01270
   MetaNetX MNXR81785

2. cytochrome oxidase bd (ubiquinol-8: 2 protons) (CYTBD), EC 1.10.3.14
   2 proton [cytosol] + 0.5 O2 [cytosol] + Ubiquinol-8 [cytosol] => Water [cytosol] + 2 proton [extracellular space] + Ubiquinone-8 [cytosol]
   Genes: 1053206.3.334_19.peg or 1053206.3.335_17.peg or 1053206.3.3636_19.peg or 1053206.3.3637_17.peg or 1053206.3.715_19.peg or 1053206.3.716_17.peg
   MetaNetX MNXR55178

3. menaquinol oxidase (7:2 protons) (CYTB_B3), EC 1.10.3.12
   4 proton [cytosol] + Menaquinol 7 [cytosol] + 0.5 O2 [cytosol] => Water [cytosol] + 4 proton [extracellular space] + Menaquinone 7 [cytosol]
   Genes: IGC_RS27110 and IGC_RS27100 and IGC_RS27115 and IGC_RS27105
   MetaNetX MNXR94323

4. Cytochrome-c reductase (menaquinol 7: 3 protons) (CYOR3), EC 1.10.2.2
   2 Ferricytochrome c [cytosol] + proton [cytosol] + Menaquinol 7 [cytosol] <=> 2 Ferrocytochrome C [cytosol] + 3 proton [extracellular space] + Menaquinone 7 [cytosol]
   Genes: IGC_RS19635 and IGC_RS19630 and IGC_RS19640
   MetaNetX MNXR94321

5. cytochrome-c oxidase (2 protons) (CYO1b), EC 1.9.3.1
   2 Ferrocytochrome C + 2 proton + 0.5 O2 => 2 Ferricytochrome c + Water  (cytosol)
   Genes: IGC_RS08095 or IGC_RS08110 or IGC_RS08100 or IGC_RS08105
   MetaNetX MNXR68605

6. cytochrome-c oxidase (H+/e- = 2) (CYOO3), EC 1.9.3.1
   2 Ferrocytochrome C [cytosol] + 6 proton [cytosol] + 0.5 O2 [cytosol] => 2 Ferricytochrome c [cytosol] + Water [cytosol] + 4 proton [extracellular space]
   Genes: IGC_RS08095 and IGC_RS08110 and IGC_RS08105 and IGC_RS08100
   MetaNetX MNXR80471

7. FMNH2-dependent monooxygenase (FDMO), EC 1.14.14.5
   Reduced FMN + Isethionic acid + O2 => FMN + glycolaldehyde + Water + proton + Sulfite  (cytosol)
   Genes: WP_002150156.1
   MetaNetX MNXR82815

8. FMNH2-dependent monooxygenase (methanesulfonate) (FDMO2), EC 1.14.14.34, 1.14.14.5, 1.14.14.
   Reduced FMN + methanesulfonate + O2 => formaldehyde + FMN + Water + proton + Sulfite  (cytosol)
   Genes: WP_002150156.1
   MetaNetX MNXR82816

9. FMNH2-dependent monooxygenase (ethanesulfonate) (FDMO3)
   ethanesulfonate + Reduced FMN + O2 => Acetaldehyde + FMN + Water + proton + Sulfite  (cytosol)
   Genes: WP_002150156.1
   MetaNetX MNXR82817

10. FMNH2-dependent monooxygenase (butanesulfonate) (FDMO4), EC 1.14.14.5
   butanesulfonate + Reduced FMN + O2 => Butanal + FMN + Water + proton + Sulfite  (cytosol)
   Genes: WP_002150156.1
   MetaNetX MNXR82818

11. FMN-dependent monooxygenase (hexanesulfonate) (FDMO5)
   Reduced FMN + hexanesulfonate + O2 => FMN + Water + proton + hexanal + Sulfite  (cytosol)
   Genes: WP_002150156.1
   MetaNetX MNXR94327

12. FMNH2-dependent monooxygenase (sulfoacetate) (FDMO6)
   Reduced FMN + O2 + sulfoacetate => FMN + glyoxylate + Water + proton + Sulfite  (cytosol)
   Genes: WP_002150156.1
   MetaNetX MNXR82820

13. Fe2 NAD oxidoreductase (FE2DH)
   2 Fe2+ + proton + Nicotinamide adenine dinucleotide <=> 2 Fe3+ + Nicotinamide adenine dinucleotide - reduced  (cytosol)
   Genes: IGC_RS17380 or IGC_RS02395
   MetaNetX MNXR7459

14. bio1
   0.0079397 10-Formyltetrahydrofolate + 0.0079397 2-Demethylmenaquinone 8 + 0.0079397 5-Methyltetrahydrofolate + 0.0079397 acyl carrier protein + 0.0018061 Peptidoglycan polymer (n subunits) + 0.0079397 Adenosylcobalamin + 0.0018061 Anteisoheptadecanoyllipoteichoic acid (n=24), linked, unsubstituted + 0.0018061 Anteisoheptadecanoyllipoteichoic acid (n=24), linked, N-acetyl-D-glucosamine + 0.0018061 Anteisoheptadecanoyllipoteichoic acid (n=24), linked, D-alanine substituted + 0.0018061 Anteisoheptadecanoyllipoteichoic acid (n=24), linked, glucose substituted + 0.26756 L-alanine + 0.0079397 S-Adenosyl-L-methionine + 0.1934 L-arginine + 0.14833 L-asparagine + 0.14833 L-aspartate + 41.2914 ATP + 0.0079397 calcium(2+) + 0.0079397 Chloride + 0.0085871 cardiolipin (tetraoctadecanoyl, n-C18:0) + 0.0085871 cardiolipin (14-methyl-hexadecanoyl, anteiso-C17) + 0.0085871 cardiolipin (15-methyl-hexadecanoyl, iso-C17) + 0.0079397 Coenzyme A + 0.0079397 Co2+ + 0.026124 CTP + 0.0079397 Cu2+ + 0.056954 L-cysteine + 0.017282 dATP + 0.0095952 dCTP + 0.0095952 dGTP + DNA replication + 0.017282 dTTP + 0.0079397 Flavin adenine dinucleotide oxidized + 0.0079397 Fe2+ + 0.0079397 Fe3+ + 0.261 L-glutamine + 0.261 L-glutamate + 0.40933 Glycine + 0.0018061 glycerol teichoic acid (n=45), linked, unsubstituted + 0.0018061 glycerol teichoic acid (n=45), linked, D-ala substituted + 0.0018061 glycerol teichoic acid (n=45), linked, glucose substituted + 0.0079397 Reduced glutathione + 0.042403 GTP + 41.257 proton + 0.081948 L-histidine + 0.0018061 Isoheptadecanoyllipoteichoic acid (n=24), linked, unsubstituted + 0.0018061 Isoheptadecanoyllipoteichoic acid (n=24), linked, N-acetyl-D-glucosamine + 0.0018061 Isoheptadecanoyllipoteichoic acid (n=24), linked, D-alanine substituted + 0.0018061 Isoheptadecanoyllipoteichoic acid (n=24), linked, glucose substituted + 0.27043 L-isoleucine + 0.0079397 potassium + 0.34746 L-leucine + 0.3237 L-lysine + 0.1135 L-methionine + 0.0079397 magnesium + 0.0079397 Mn2+ + 0.0079397 Menaquinone 8 + 0.0079397 Nicotinamide adenine dinucleotide + 0.0079397 Nicotinamide adenine dinucleotide phosphate + 0.0085871 phosphatidylethanolamine (dioctadecanoyl, n-C18:0) + 0.0085871 Phosphatidylethanolamine (14-methyl-hexadecanoyl, anteiso-C17) + 0.0085871 Phosphatidylethanolamine (15-methyl-hexadecanoyl, iso-C17) + 0.0085871 Phosphatidylglycerol (dioctadecanoyl, n-C18:0) + 0.0085871 Phosphatidylglycerol (14-methyl-hexadecanoyl, anteiso-C17) + 0.0085871 Phosphatidylglycerol (15-methyl-hexadecanoyl, iso-C17) + 0.17619 L-phenylalanine + 0.0079397 Protoheme + 0.16103 L-proline + Protein biosynthesis + 0.0079397 Putrescine + 0.0079397 Pyridoxal 5-phosphate + 0.0079397 Ubiquinone-8 + 0.0079397 Riboflavin + RNA transcription + 0.21675 L-serine + 0.0079397 Siroheme + 0.0079397 sulfate + 0.0079397 Spermidine + 0.0018061 Stearoyllipoteichoic acid (n=24), linked, unsubstituted + 0.0018061 Stearoyllipoteichoic acid (n=24), linked, N-acetyl-D-glucosamine + 0.0018061 Stearoyllipoteichoic acid (n=24), linked, D-alanine substituted + 0.0018061 Stearoyllipoteichoic acid (n=24), linked, glucose substituted + 0.0018061 minor teichoic acid (acetylgalactosamine glucose phosphate, n=30) + 0.0079397 5,6,7,8-Tetrahydrofolate + 0.0079397 Thiamine diphosphate + 0.18684 L-threonine + 0.054496 L-tryptophan + 0.11104 L-tyrosine + 0.0018061 Undecaprenyl diphosphate + 0.001806 UDP-D-glucuronate + 0.028225 UTP + 0.30772 L-valine + 0.0079397 Zinc => 0.0072242 Peptidoglycan polymer (n-1 subunits) + 41.257 ADP + 0.0079397 apoprotein + Produced biomass + 0.0079397 Cobinamide + 0.0079397 5,6-Dimethylbenzimidazole + 45.354 Water + 41.2491 hydrogenphosphate + 0.1849 Diphosphate  (cytosol)

15. flavin reductase (NAD) (FLVRx), EC 1.5.1.36, 1.5.1.41
   proton + Nicotinamide adenine dinucleotide - reduced + Riboflavin => Nicotinamide adenine dinucleotide + Reduced riboflavin  (cytosol)
   Genes: IGC_RS06805
   MetaNetX MNXR82867

16. frdo (FRDO), EC 1.18.1.2
   Reduced ferredoxin + Nicotinamide adenine dinucleotide phosphate => Oxidized ferredoxin + proton + Nicotinamide adenine dinucleotide phosphate - reduced  (cytosol)
   Genes: WP_002151562.1 or WP_002145100.1

17. hydrogenase (ubiquinone-8: 2 protons) (HYD1), EC 1.12.99.6
   Hydrogen [cytosol] + 2 proton [cytosol] + Ubiquinone-8 [cytosol] => 2 proton [extracellular space] + Ubiquinol-8 [cytosol]
   Genes: (IGC_RS03635 or IGC_RS01675 or WP_002148718.1 or IGC_RS17730 or WP_002144830.1 or WP_002145225.1) and unknown genes
   MetaNetX MNXR69266

18. NADH dehydrogenase (ubiquinone-8 ) (NADH5), EC 1.6.5.3
   proton + Nicotinamide adenine dinucleotide - reduced + Ubiquinone-8 => Nicotinamide adenine dinucleotide + Ubiquinol-8  (cytosol)
   Genes: WP_002011439.1 or WP_002145949.1 or IGC_RS02300 or IGC_RS20955 or IGC_RS02950 or WP_000215909.1 or WP_002145101.1 or WP_002145089.1 or IGC_RS02890
   MetaNetX MNXR83430

19. NADH dehydrogenase (ubiquinone-8 & 3.5 protons) (NADH6), EC 1.6.5.3
   4.5 proton [cytosol] + Nicotinamide adenine dinucleotide - reduced [cytosol] + Ubiquinone-8 [cytosol] => 3.5 proton [extracellular space] + Nicotinamide adenine dinucleotide [cytosol] + Ubiquinol-8 [cytosol]
   Genes: (IGC_RS17305 or WP_002149736.1) or (IGC_RS01330 and IGC_RS01305 and IGC_RS01335 and unknown genes and IGC_RS01300 and IGC_RS01325 and unknown gene and IGC_RS01310 and IGC_RS01315 and IGC_RS01320 and IGC_RS01295 and IGC_RS01345 and IGC_RS01340)
   MetaNetX MNXR83431

20. NADH dehydrogenase (demethylmenaquinone-8 & 2.8 protons) (NADH8), EC 1.6.5.3
   2-Demethylmenaquinone 8 [cytosol] + 3.8 proton [cytosol] + Nicotinamide adenine dinucleotide - reduced [cytosol] => 2-Demethylmenaquinol 8 [cytosol] + 2.8 proton [extracellular space] + Nicotinamide adenine dinucleotide [cytosol]
   Genes: IGC_RS17305 or WP_002149736.1
   MetaNetX MNXR69517

21. NADH dehydrogenase (demethylmenaquinone-8 & 0 protons) (NADH9), EC 1.6.5.3
   2-Demethylmenaquinone 8 + proton + Nicotinamide adenine dinucleotide - reduced => 2-Demethylmenaquinol 8 + Nicotinamide adenine dinucleotide  (cytosol)
   Genes: IGC_RS02890 or WP_002145089.1 or WP_000215909.1 or WP_002145101.1 or IGC_RS02950 or IGC_RS20955 or WP_002011439.1 or WP_002145949.1 or IGC_RS02300
   MetaNetX MNXR26765

22. Nitrate reductase (Ubiquinol-8) (NO3R1), EC 1.7.99.4
   2 proton [cytosol] + Nitrate [cytosol] + Ubiquinol-8 [cytosol] => Water [cytosol] + 2 proton [extracellular space] + Nitrite [cytosol] + Ubiquinone-8 [cytosol]
   Genes: 1053206.3.3438_3.peg or 1053206.3.3439_4.peg or 1053206.3.3440_2.peg or 1053206.3.3441_1.peg
   MetaNetX MNXR55771

23. nitrite Reductase (NADH) (NTRIR2x), EC 1.7.1.15
   5 proton + 3 Nicotinamide adenine dinucleotide - reduced + Nitrite => 2 Water + 3 Nicotinamide adenine dinucleotide + Ammonium  (cytosol)
   Genes: 1053206.3.3425_49.peg or 1053206.3.3426_52.peg
   MetaNetX MNXR83471

24. Nitrite reductase (NADP) (NTRIR2y), EC 1.7.1.4
   5 proton + 3 Nicotinamide adenine dinucleotide phosphate - reduced + Nitrite => 2 Water + 3 Nicotinamide adenine dinucleotide phosphate + Ammonium  (cytosol)
   Genes: 1053206.3.3425_49.peg or 1053206.3.3426_52.peg
   MetaNetX MNXR83472

25. sn-glycerol 3-phosphate:quinone oxidoreductase (SNG3PQOR)
   Glycerol 3-phosphate + Chinone <=> Dihydroxyacetone phosphate + Hydroquinone  (cytosol)
   Genes: WP_002149360.1 or WP_002150093.1

26. Cytochrome oxidase, proton pump (Menaquinol) (CYOmq), EC 1.10.3.12
   4 proton [cytosol] + Menaquinol 8 [cytosol] + 0.5 O2 [cytosol] => Water [cytosol] + 4 proton [extracellular space] + Menaquinone 8 [cytosol]
   Genes: 1053206.3.1631_5.peg or 1053206.3.1632_6.peg or 1053206.3.1633_7.peg or 1053206.3.1634_8.peg

27. NADH dehydrogenase (menaquinone-8 & 0 protons) (NADH10), EC 1.6.5.3
   proton + Menaquinone 8 + Nicotinamide adenine dinucleotide - reduced => Menaquinol 8 + Nicotinamide adenine dinucleotide  (cytosol)
   Genes: WP_002145101.1 or WP_000215909.1 or IGC_RS02950 or IGC_RS02890 or WP_002145089.1 or WP_002145949.1 or IGC_RS02300 or WP_002011439.1 or IGC_RS20955
   MetaNetX MNXR83428

28. cytochrome oxidase bd (menaquinol-8: 2 protons) (CYTBD2), EC 1.10.3.12
   2 proton [cytosol] + Menaquinol 8 [cytosol] + 0.5 O2 [cytosol] => Water [cytosol] + 2 proton [extracellular space] + Menaquinone 8 [cytosol]
   Genes: 1053206.3.334_19.peg or 1053206.3.335_17.peg or 1053206.3.3636_19.peg or 1053206.3.3637_17.peg or 1053206.3.715_19.peg or 1053206.3.716_17.peg
   MetaNetX MNXR68616

29. NADH dehydrogenase (menaquinone-8 & 2 protons) (NADH7), EC 1.6.5.3
   3 proton [cytosol] + Menaquinone 8 [cytosol] + Nicotinamide adenine dinucleotide - reduced [cytosol] => 2 proton [extracellular space] + Menaquinol 8 [cytosol] + Nicotinamide adenine dinucleotide [cytosol]
   Genes: IGC_RS17305 or WP_002149736.1
   MetaNetX MNXR69516

30. Nitrate reductase (Menaquinol-8) (NO3R2), EC 1.7.99.4
   2 proton [cytosol] + Menaquinol 8 [cytosol] + Nitrate [cytosol] => Water [cytosol] + 2 proton [extracellular space] + Menaquinone 8 [cytosol] + Nitrite [cytosol]
   Genes: 1053206.3.3438_3.peg or 1053206.3.3439_4.peg or 1053206.3.3440_2.peg or 1053206.3.3441_1.peg
   MetaNetX MNXR69545

Genes: IGC_RS01235, IGC_RS03785, IGC_RS11025, IGC_RS01255, IGC_RS01265, IGC_RS01260, IGC_RS01275, IGC_RS01270, IGC_RS08095, IGC_RS08110, IGC_RS08100, IGC_RS08105, IGC_RS19635, IGC_RS19630, IGC_RS19640, 1053206.3.1631_5.peg, 1053206.3.1632_6.peg, 1053206.3.1633_7.peg, 1053206.3.1634_8.peg, 1053206.3.334_19.peg, 1053206.3.335_17.peg, 1053206.3.3636_19.peg, 1053206.3.3637_17.peg, 1053206.3.715_19.peg, 1053206.3.716_17.peg, IGC_RS27110, IGC_RS27100, IGC_RS27115, IGC_RS27105, WP_002150156.1, IGC_RS17380, IGC_RS02395, IGC_RS06805, WP_002151562.1, WP_002145100.1, IGC_RS03635, IGC_RS01675, WP_002148718.1, IGC_RS17730, WP_002144830.1, WP_002145225.1, WP_002145101.1, WP_000215909.1, IGC_RS02950, IGC_RS02890, WP_002145089.1, WP_002145949.1, IGC_RS02300, WP_002011439.1, IGC_RS20955, IGC_RS17305, WP_002149736.1, IGC_RS01330, IGC_RS01305, IGC_RS01335, IGC_RS01300, IGC_RS01325, IGC_RS01310, IGC_RS01315, IGC_RS01320, IGC_RS01295, IGC_RS01345, IGC_RS01340, 1053206.3.3438_3.peg, 1053206.3.3439_4.peg, 1053206.3.3440_2.peg, 1053206.3.3441_1.peg, 1053206.3.3425_49.peg, 1053206.3.3426_52.peg, WP_002149360.1, WP_002150093.1